filtered-Reactions.tbl (DriesClose/Validation-PaRMMoSaHN): guanosine ribonucleotides de novo biosynthesis
Organism: an organism or community that the file does not name
15 reactions and 2 genes.

- ATP + 2'-Deoxy-5-hydroxymethylcytidine-5'-diphosphate <=> ADP + 2'-Deoxy-5-hydroxymethylcytidine-5'-triphosphate in the cytosol. ATP:2'-deoxy-5-hydroxymethylcytidine-5'-diphosphate phosphotransferase (EC 2.7.4.6), encoded by BPNJPA_00845.
- ATP + UDP <=> ADP + UTP in the cytosol. ATP:UDP phosphotransferase (EC 2.7.4.6), encoded by BPNJPA_00845.
- ATP + GDP <=> ADP + GTP in the cytosol. ATP:GDP phosphotransferase (EC 2.7.4.6), encoded by BPNJPA_00845.
- ATP + NDP <=> ADP + NTP in the cytosol. ATP:nucleoside-diphosphate phosphotransferase (EC 2.7.4.6), encoded by BPNJPA_00845.
- ATP + CDP <=> ADP + CTP in the cytosol. ATP:CDP phosphotransferase (EC 2.7.4.6), encoded by BPNJPA_00845.
- ATP + IDP <=> ADP + ITP in the cytosol. ATP:IDP phosphotransferase (EC 2.7.4.6), encoded by BPNJPA_00845.
- ATP + dADP <=> ADP + dATP in the cytosol. ATP:dADP phosphotransferase (EC 2.7.4.6), encoded by BPNJPA_00845.
- NH3 + ATP + XMP => 3 H+ + AMP + PPi + GMP in the cytosol. Xanthosine-5'-phosphate:ammonia ligase (AMP-forming) (EC 6.3.5.2, 6.3.4.1), encoded by BPNJPA_02080.
- H2O + ATP + L-Glutamine + XMP => 3 H+ + L-Glutamate + AMP + PPi + GMP in the cytosol. Xanthosine-5'-phosphate:L-glutamine amido-ligase (AMP-forming) (EC 6.3.5.2, 6.3.4.1), encoded by BPNJPA_02080.
- ATP + dGDP <=> ADP + dGTP in the cytosol. ATP:dGDP phosphotransferase (EC 2.7.4.6), encoded by BPNJPA_00845.
- ATP + dTDP <=> ADP + TTP in the cytosol. ATP:dTDP phosphotransferase (EC 2.7.4.6), encoded by BPNJPA_00845.
- ATP + dCDP <=> ADP + dCTP in the cytosol. ATP:dCDP phosphotransferase (EC 2.7.4.6), encoded by BPNJPA_00845.
- ATP + dUDP <=> ADP + dUTP in the cytosol. ATP:dUDP phosphotransferase (EC 2.7.4.6), encoded by BPNJPA_00845.
- ATP + dIDP <=> ADP + dITP in the cytosol. ATP:dIDP phosphotransferase (EC 2.7.4.6), encoded by BPNJPA_00845.
- H2O + ATP + L-Glutamine + 6-Thioxanthine 5'-monophosphate => 3 H+ + L-Glutamate + AMP + PPi + 6-Thioguanosine monophosphate in the cytosol. 6-thioxanthine 5'-monophosphate:L-glutamine amido-ligase (AMP-forming) (EC 6.3.5.2, 6.3.4.1), encoded by BPNJPA_02080.